One subsystem of Roseibacterium-elongatum (paromita98/RECONSTRUCTION-OF-GENOME-SCALE-METABOLIC-MODEL), a genome-scale metabolic model of Roseicyclus elongatus: 16 reactions and 2 genes.

- H2O + CELB => 2 beta-D-Glucose in the cytosol. cellobiose glucohydrolase (EC 3.2.1.21), encoded by NZ_CP004372_1_2945859_2946878.
- H2O + CELB => 2 D-Glucose in the cytosol. cellobiose glucohydrolase (EC 3.2.1.21), encoded by NZ_CP004372_1_2945859_2946878.
- H2O + alpha-Methyl-D-glucoside <=> D-Glucose + Methanol in the cytosol. beta-glucosidase (methyl-alpha-D-glucoside) (EC 3.2.1.21), encoded by NZ_CP004372_1_2945859_2946878.
- H2O + beta-Methylglucoside <=> D-Glucose + Methanol in the cytosol. beta-glucosidase (EC 3.2.1.21), encoded by NZ_CP004372_1_2945859_2946878.
- H+ + O2 + NADPH + (E)-Cinnamate => H2O + NADP + trans-2-Hydroxycinnamate in the cytosol. trans-Cinnamate,NADPH:oxygen oxidoreductase (2-hydroxylating) (EC 1.14.13.14), encoded by NZ_CP004372_1_2278936_2279859. KEGG R02254; MetaNetX MNXR107410.
- H2O + beta-D-Glucosyl-2-coumarinate => D-Glucose + 2-Coumarinate in the cytosol. beta-D-Glucosyl-2-coumarinate glucohydrolase (EC 3.2.1.21), encoded by NZ_CP004372_1_2945859_2946878.
- H2O + D-Glucoside => D-Glucose + ROH in the cytosol. D-Glucoside glucohydrolase (EC 3.2.1.21), encoded by NZ_CP004372_1_2945859_2946878.
- H2O + Cyanoglycoside => D-Glucose + Cyanohydrin in the cytosol. Cyanoglycoside glucohydrolase (EC 3.2.1.21), encoded by NZ_CP004372_1_2945859_2946878. KEGG R04949; MetaNetX MNXR109242.
- H2O + beta-Cellobiose => 2 beta-D-Glucose in the cytosol. cellobiose glucohydrolase (EC 3.2.1.21), encoded by NZ_CP004372_1_2945859_2946878.
- H2O + alpha-Cellobiose => 2 ALPHA-D-GLUCOSE in the cytosol. cellobiose glucohydrolase (EC 3.2.1.21), encoded by NZ_CP004372_1_2945859_2946878.
- H2O + Cyanoglycoside => beta-D-Glucose + Cyanohydrin in the cytosol. Cyanoglycoside glucohydrolase (EC 3.2.1.21), encoded by NZ_CP004372_1_2945859_2946878.
- H2O + Cyanoglycoside => Cyanohydrin + ALPHA-D-GLUCOSE in the cytosol. Cyanoglycoside glucohydrolase (EC 3.2.1.21), encoded by NZ_CP004372_1_2945859_2946878.
- H2O + beta-D-Glucosyl-2-coumarinate => beta-D-Glucose + 2-Coumarinate in the cytosol. beta-D-Glucosyl-2-coumarinate glucohydrolase (EC 3.2.1.21), encoded by NZ_CP004372_1_2945859_2946878.
- H2O + beta-D-Glucosyl-2-coumarinate => 2-Coumarinate + ALPHA-D-GLUCOSE in the cytosol. beta-D-Glucosyl-2-coumarinate glucohydrolase (EC 3.2.1.21), encoded by NZ_CP004372_1_2945859_2946878.
- H2O + Cellulose => beta-D-Glucose in the cytosol. 1,4-beta-D-Glucan glucohydrolase (EC 3.2.1.21), encoded by NZ_CP004372_1_2945859_2946878.
- 499 H2O + Cellulose-e0 => 500 D-Glucose in the extracellular space. Extracellular cellulose degradation (EC 3.2.1.21), encoded by NZ_CP004372_1_2945859_2946878.

Genes: NZ_CP004372_1_2945859_2946878, NZ_CP004372_1_2278936_2279859

Subsystem: coumarin biosynthesis (via 2-coumarate)